Cardiolipin Biosynthesis CL(i-13:0/a-15:0/i-13:0/i-17:0) (SMP0055723, PW056640)

Organism: Homo sapiens
Category: Disease

Description
Cardiolipin (CL) is an important component of the inner mitochondrial membrane where it constitutes about 20% of the total lipid composition. It is essential for the optimal function of numerous enzymes that are involved in mitochondrial energy metabolism. (Wikipedia) Cardiolipin biosynthesis occurs mainly in the mitochondria, but there also exists an alternative synthesis route for CDP-diacylglycerol that takes place in the endoplasmic reticulum. This second route may supplement this pathway. All membrane-localized enzymes are coloured dark green in the image. First, dihydroxyacetone phosphate (or glycerone phosphate) from glycolysis is used by the cytosolic enzyme glycerol-3-phosphate dehydrogenase [NAD(+)] to synthesize sn-glycerol 3-phosphate. Second, the mitochondrial outer membrane enzyme glycerol-3-phosphate acyltransferase esterifies an acyl-group to the sn-1 position of sn-glycerol 3-phosphate to form 1-acyl-sn-glycerol 3-phosphate (lysophosphatidic acid or LPA). Third, the enzyme 1-acyl-sn-glycerol-3-phosphate acyltransferase converts LPA into phosphatidic acid (PA or 1,2-diacyl-sn-glycerol 3-phosphate) by esterifying an acyl-group to the sn-2 position of the glycerol backbone. PA is then transferred to the inner mitochondrial membrane to continue cardiolipin synthesis. Fourth, magnesium-dependent phosphatidate cytidylyltransferase catalyzes the conversion of PA into CDP-diacylglycerol. Fifth, CDP-diacylglycerol--glycerol-3-phosphate 3-phosphatidyltransferase synthesizes phosphatidylglycerophosphate (PGP). Sixth, phosphatidylglycerophosphatase and protein-tyrosine phosphatase dephosphorylates PGP to form phosphatidylglycerol (PG). Last, cardiolipin synthase catalyzes the synthesis of cardiolipin by transferring a phosphatidyl group from a second CDP-diacylglycerol to PG. It requires a divalent metal cation cofactor. Newly synthesized cardiolipins undergo remodeling, a process carried out by the enzyme tafazzin. A mutated tafazzin gene disrupts this post-synthetic remodeling and causes Barth syndrome (BTHS), an X-linked human disease (PMID: 16973164). BTHS patients seem to lack acyl specificity and consequently, many potential cardiolipin species can exist (PMID: 16226238).

Reactions and transport
1. NADH + Dihydroxyacetone phosphate + Hydrogen Ion => NAD + Glycerol 3-phosphate; enzyme: Glycerol-3-phosphate dehydrogenase [NAD(+)], cytoplasmic (GPD1)
2. Isotridecanoyl-CoA + Glycerol 3-phosphate => Coenzyme A + LPA(i-13:0/0:0); enzyme: Glycerol-3-phosphate acyltransferase 1, mitochondrial (GPAM)
3. LPA(i-13:0/0:0) + Anteisopentadecanoyl-CoA => Coenzyme A + PA(i-13:0/a-15:0); enzyme: 1-acyl-sn-glycerol-3-phosphate acyltransferase epsilon (AGPAT5)
4. Cytidine triphosphate + PA(i-13:0/a-15:0) => CDP-DG(i-13:0/a-15:0) + Pyrophosphate; enzyme: Phosphatidate cytidylyltransferase 2 (CDS2); EC 2.7.7.41
5. CDP-DG(i-13:0/a-15:0) + Glycerol 3-phosphate => PGP(i-13:0/a-15:0) + Cytidine monophosphate; enzyme: CDP-diacylglycerol--glycerol-3-phosphate 3-phosphatidyltransferase, mitochondrial (PGS1); EC 2.7.8.5
6. PGP(i-13:0/a-15:0) + Water => PG(i-13:0/a-15:0) + Phosphate; enzyme: Phosphatidylglycerophosphatase and protein-tyrosine phosphatase 1 (PTPMT1)
7. PG(i-13:0/a-15:0) + CDP-DG(i-13:0/i-17:0) => Cytidine monophosphate + CL(i-13:0/a-15:0/i-13:0/i-17:0); enzyme: Cardiolipin synthase (CRLS1)

Linked pathways
Glycolysis via Dihydroxyacetone phosphate

Proteins
Phosphatidate cytidylyltransferase 2 (CDS2, O95674); Cardiolipin synthase (CRLS1, Q9UJA2); CDP-diacylglycerol--glycerol-3-phosphate 3-phosphatidyltransferase, mitochondrial (PGS1, Q32NB8); Glycerol-3-phosphate acyltransferase 1, mitochondrial (GPAM, Q9HCL2); Glycerol-3-phosphate dehydrogenase [NAD(+)], cytoplasmic (GPD1, P21695); Phosphatidylglycerophosphatase and protein-tyrosine phosphatase 1 (PTPMT1, Q8WUK0); 1-acyl-sn-glycerol-3-phosphate acyltransferase epsilon (AGPAT5, Q9NUQ2)

Metabolites
Anteisopentadecanoyl-CoA; CDP-DG(i-13:0/a-15:0); CDP-DG(i-13:0/i-17:0); CL(i-13:0/a-15:0/i-13:0/i-17:0); Coenzyme A; Cytidine monophosphate; Cytidine triphosphate; Dihydroxyacetone phosphate; Glycerol 3-phosphate; Hydrogen Ion; Isotridecanoyl-CoA; LPA(i-13:0/0:0); NAD; NADH; PA(i-13:0/a-15:0); PG(i-13:0/a-15:0); PGP(i-13:0/a-15:0); Phosphate; Pyrophosphate; Water

References
PMID 16678169, PMID 21173190, PMID 22409430, PMID 18238778, PMID 16460752, PMID 24549054, PMID 7772607, PMID 14702039, PMID 17974005